Path2Models BMID000000141617: Ascorbate and aldarate metabolism
Organism: Lactobacillus rhamnosus (strain Lc 705)
6 reactions and 21 genes.
The model assigns no subsystems; reactions are grouped by the KEGG pathway of their KEGG reaction, so a group may be only a fragment of its pathway. Arrows are two-way because the pipeline did not curate directions.

- D-xylulose 5-phosphate(2-) <=> L-ribulose 5-phosphate(2-) in the intracellular. L-ribulose-5-phosphate 4-epimerase (EC 5.1.3.4), encoded by LC705_02728 or MetaCyc_GHIC_2753_MONOMER.
- L-xylulose 5-phosphate(2-) <=> L-ribulose 5-phosphate(2-) in the intracellular. L-ribulose-5-phosphate 3-epimerase (EC 5.-.-.-, 5.1.3.1, 5.1.3.22), encoded by LC705_02730 or MetaCyc_GHIC_2752_MONOMER.
- ascorbate + Protein N(pi)-phospho-L-histidine <=> Protein histidine + L-ascorbate-6-phosphate in the intracellular. R07671 (EC 2.7.1.69), encoded by LC705_00183 or LC705_00387 or LC705_00388 or LC705_00432 or LC705_00434 or LC705_00465 or LC705_00466 or LC705_00467 or LC705_02734 or LC705_02735 or LC705_02736.
- H2O + L-ascorbate-6-phosphate <=> H(+) + 3-dehydro-L-gulonate 6-phosphate in the intracellular. R07677 (EC 3.1.1.-), encoded by LC705_02737 or MetaCyc_GHIC_2754_MONOMER or MetaCyc_GHIC_2755_MONOMER.
- H(+) + 3-dehydro-L-gulonate 6-phosphate <=> L-xylulose 5-phosphate(2-) + CO(2) in the intracellular. 3-dehydro-L-gulonate-6-phosphate carboxy-lyase (EC 4.1.1.85), encoded by LC705_02732 or MetaCyc_GHIC_2615_MONOMER.
- H(+) + 3-dehydro-L-gulonate 6-phosphate + ADP <=> ATP + 3-dehydro-L-gulonate in the intracellular. ATP:3-dehydro-L-gulonate 6-phosphotransferase (EC 2.7.1.53), encoded by LC705_00398.

Genes: LC705_02732, MetaCyc_GHIC_2615_MONOMER, LC705_00398, LC705_02728, MetaCyc_GHIC_2753_MONOMER, LC705_02730, MetaCyc_GHIC_2752_MONOMER, LC705_00183, LC705_00387, LC705_00388, LC705_00432, LC705_00434, LC705_00465, LC705_00466, LC705_00467, LC705_02734, LC705_02735, LC705_02736, LC705_02737, MetaCyc_GHIC_2754_MONOMER, MetaCyc_GHIC_2755_MONOMER